One subsystem of iCN718 strain model 1100841.3, a genome-scale metabolic model of Acinetobacter baumannii strain 1100841.3: 10 reactions and 7 genes.

- Glyceraldehyde 3-phosphate + H+ + Pyruvate -> CO2 + 1-deoxy-D-xylulose 5-phosphate in the cytosol. 1-deoxy-D-xylulose 5-phosphate synthase (EC 2.2.1.7), encoded by ABAYE0381.
- 1-deoxy-D-xylulose 5-phosphate + H+ + NADPH -> 2-C-methyl-D-erythritol 4-phosphate + NADP+ in the cytosol. 1-deoxy-D-xylulose reductoisomerase (EC 1.1.1.267), encoded by ABAYE1581.
- 2-C-methyl-D-erythritol 4-phosphate + CTP C9H12N3O14P3 + H+ -> 4-(cytidine 5'-diphospho)-2-C-methyl-D-erythritol + Diphosphate in the cytosol. 2-C-methyl-D-erythritol 4-phosphate cytidylyltransferase (EC 2.7.7.60), encoded by ABAYE1672.
- 2-phospho-4-(cytidine 5'-diphospho)-2-C-methyl-D-erythritol -> 2-C-methyl-D-erythritol 2,4-cyclodiphosphate + CMP C9H12N3O8P in the cytosol. 2-C-methyl-D-erythritol 2,4-cyclodiphosphate synthase (EC 4.6.1.12), encoded by ABAYE1569.
- 2-C-methyl-D-erythritol 2,4-cyclodiphosphate + NADH -> 1-hydroxy-2-methyl-2-(E)-butenyl 4-diphosphate + H2O + NAD+ in the cytosol. 2C-methyl-D-erythritol 2,4 cyclodiphosphate dehydratase, encoded by ABAYE3263.
- 1-hydroxy-2-methyl-2-(E)-butenyl 4-diphosphate + H+ + NADH -> H2O + Isopentenyl diphosphate + NAD+ in the cytosol. 1-hydroxy-2-methyl-2-(E)-butenyl 4-diphosphate reductase (ipdp) (EC 1.17.1.2), encoded by ABAYE0313.
- Dimethylallyl diphosphate + Isopentenyl diphosphate -> Geranyl diphosphate + Diphosphate in the cytosol. Dimethylallyltranstransferase (EC 2.5.1.1), encoded by ABAYE0722.
- Geranyl diphosphate + Isopentenyl diphosphate -> Farnesyl diphosphate + Diphosphate in the cytosol. Geranyltranstransferase (EC 2.5.1.10), encoded by ABAYE0722.
- Geranylgeranyl diphosphate C20H33O7P2 + Isopentenyl diphosphate -> All trans Pentaprenyl diphosphate C25H41O7P2 + Diphosphate in the cytosol. Geranylgeranyltranstransferase (EC 2.5.1.81), no gene assigned.
- All trans Hexaprenyl diphosphate C30H49O7P2 + Isopentenyl diphosphate -> All-trans-Heptaprenyl diphosphate + Diphosphate in the cytosol. Trans-hexaprenyltranstransferase (EC 2.5.1.-), no gene assigned.

Genes: ABAYE0381, ABAYE1581, ABAYE1672, ABAYE1569, ABAYE3263, ABAYE0313, ABAYE0722

Subsystem: Biosynthesis of steroids